Valine, leucine and isoleucine degradation in Helicobacter pylori 26695
Subsystem of KBase model GCF_000008525.1, a genome-scale metabolic model of Helicobacter pylori 26695. It holds 7 reactions and 2 genes.
The model file names no subsystems; reactions are grouped by the subsystem or pathway that their identifiers have in BiGG, VMH, KEGG or MetaCyc, so a group may be only a fragment of its pathway.

- 2-Oxoglutarate + L-Isoleucine <-> L-Glutamate + 3MOP in the cytosol. L-Isoleucine:2-oxoglutarate aminotransferase (EC 2.6.1.42), encoded by HP1468.
- 2-Oxoglutarate + L-Valine <-> L-Glutamate + 3-Methyl-2-oxobutanoate in the cytosol. L-Valine:2-oxoglutarate aminotransferase (EC 2.6.1.42, 2.6.1.6), encoded by HP1468.
- 2-Oxoglutarate + L-Leucine <-> L-Glutamate + 4MOP in the cytosol. L-Leucine:2-oxoglutarate aminotransferase (EC 2.6.1.42, 2.6.1.6, 2.6.1.67), encoded by HP1468.
- Acetyl-CoA + Propionyl-CoA <-> CoA + 2-Methylacetoacetyl-CoA in the cytosol. acetyl-CoA:propanoyl-CoA 2-C-acetyltransferase (EC 2.3.1.16, 2.3.1.9), encoded by HP0690.
- HMG-CoA -> H2O + 3-Methylglutaconyl-CoA in the cytosol. (S)-3-Hydroxy-3-methylglutaryl-CoA hydro-lyase (trans-3-methylglutaconyl-CoA-forming) (EC 4.2.1.18), no gene assigned.
- ADP + Phosphate + H+ + 3-Methylglutaconyl-CoA -> ATP + H2CO3 + Dimethylacryloyl-CoA in the cytosol. 3-Methylcrotonoyl-CoA:carbon-dioxide ligase (ADP-forming) (EC 6.4.1.4), no gene assigned.
- FADH2 + Dimethylacryloyl-CoA -> FAD + H+ + Isovaleryl-CoA in the cytosol. 3-Methylbutanoyl-CoA:(acceptor) 2,3-oxidoreductase (EC 1.3.8.4, 1.3.99.10, 1.3.99.3), no gene assigned.

Genes: HP1468, HP0690